One subsystem of AGORA2 Salmonella enterica subsp enterica serovar Agona str 11 A 05, a genome-scale metabolic model of Salmonella enterica subsp enterica serovar Agona str 11 A 05, version 2.01: 9 reactions and 12 genes.

1. Ferrochelatase, Cytosol
   Fe2+ + Protoporphyrin => 2 proton + Protoheme  (cytosol)
   Genes: SA11_RS10195
   MetaNetX MNXR70157

2. Heme O synthase, EC 2.5.1.-
   Farnesyl diphosphate + Water + Protoheme => Heme O + Diphosphate  (cytosol)
   Genes: SA11_RS28135 or SA11_RS27980
   MetaNetX MNXR83103

3. glutamate-1-semialdehyde aminotransferase, EC 5.4.3.8
   L-Glutamate 1-semialdehyde <=> 5-Amino-4-oxopentanoate  (cytosol)
   Genes: SA11_RS26325
   MetaNetX MNXR2422

4. Porphobilinogen Synthase, EC 4.2.1.24
   2 5-Amino-4-oxopentanoate => 2 Water + proton + Porphobilinogen  (cytosol)
   Genes: SA11_RS22945
   Rhea 24067; KEGG R00036; MetaNetX MNXR103095

5. Hydroxymethylbilane Synthase, EC 2.5.1.61, 4.3.1.8
   Water + 4 Porphobilinogen => Hydroxymethylbilane + 4 Ammonium  (cytosol)
   Genes: SA11_RS25740
   Rhea 13188; KEGG R00084; MetaNetX MNXR100658

6. Uroporphyrinogen-Iii Synthase, EC 4.2.1.75
   Hydroxymethylbilane => Water + Uroporphyrinogen III  (cytosol)
   Genes: (SA11_RS25745 or WP_000025495.1) or (SA11_RS22935 or WP_000107078.1)
   KEGG R03165; MetaNetX MNXR105139

7. Uroporphyrinogen Decarboxylase (Uroporphyrinogen Iii), EC 4.1.1.37
   4 proton + Uroporphyrinogen III => 4 Carbon dioxide + Coproporphyrinogen III  (cytosol)
   Genes: SA11_RS27880
   KEGG R03197; MetaNetX MNXR105140

8. Coproporphyrinogen Oxidase (O2 Required), EC 1.3.3.3
   Coproporphyrinogen III + 2 proton + O2 => 2 Carbon dioxide + 2 Water + Protoporphyrinogen IX  (cytosol)
   Genes: SA11_RS15465
   Rhea 18260; KEGG R03220; MetaNetX MNXR96880

9. uroporphyrinogen decarboxylase (uroporphyrinogen I), EC 4.1.1.37
   UroporphyrinogenI + 4 proton => 4 Carbon dioxide + Coproporphyrinogen I  (cytosol)
   Genes: SA11_RS27880
   MetaNetX MNXR5289

Subsystem: Heme synthesis